One subsystem of Generated by homology with MetaCyc database (JunGeng/Microbiota-D3), a genome-scale metabolic model of Clostridium sp. HGF2: 5 reactions and 10 genes.

- alpha-D-glucosamine 6-phosphate + H2O <=> ammonium + beta-D-fructofuranose 6-phosphate in the system. glucosamine 6-phosphate isomerase;glucosamine-6-phosphate deaminase (EC 3.5.99.6), encoded by WP_002607256.1 or WP_008818171.1 or WP_009587898.1. Rhea 12175; KEGG R00765.
- D-glucose-6-phosphate <=> beta-D-fructofuranose 6-phosphate in the system. phosphohexose isomerase;phosphoglucose isomerase;glucose-6-phosphate isomerase;Glucose-6-phosphate isomerase;glucose 6-phosphate isomerase (EC 5.3.1.9), encoded by WP_009588835.1. Rhea 11819; KEGG R00771.
- ATP + D-Glucose => ADP + D-glucose-6-phosphate + H+ in the system. glucokinase;alpha-D-glucopyranose 6-kinase;ATP:D-glucose 6-phosphotransferase;hexokinase (EC 2.7.1.1, 2.7.1.2), encoded by WP_002608664.1 or WP_008816201.1 or WP_008819667.1 or WP_009588466.1. Rhea 17825; KEGG R01786, R00299.
- N-acetyl-alpha-D-glucosamine 1-phosphate + H+ + UTP => diphosphate + UDP-N-acetyl-alpha-D-glucosamine in the system. UDP-N-acetylglucosamine pyrophosphorylase;N-acetylglucosamine-1-phosphate uridylyltransferase;N-acetylglucosamine-1-phosphate uridyltransferase;UDP-N-acetylglucosamine diphosphorylase (EC 2.7.7.23), encoded by WP_008818105.1. Rhea 13510; KEGG R00416.
- UDP-N-acetyl-alpha-D-glucosamine <=> UDP-N-acetyl-alpha-D-galactosamine in the system. UDP-N-acetylglucosamine C4-epimerase;UDP-N-acetylgalactosamine 4-epimerase;UDP-N-acetylglucosamine 4-epimerase;UDP-N-acetylglucosamine 4'-epimerase;UDP-N-acetyl-glucosamine 4-epimerase (EC 5.1.3.7), encoded by WP_002606102.1. Rhea 20520; KEGG R00418.

Subsystem: UDP-N-acetyl-D-galactosamine biosynthesis II